Cardiolipin Biosynthesis CL(a-13:0/i-24:0/a-13:0/i-19:0) (SMP0048831, PW049739)

Organism: Homo sapiens
Category: Disease

Summary:
Cardiolipin (CL) is an important component of the inner mitochondrial membrane where it constitutes about 20% of the total lipid composition. It is essential for the optimal function of numerous enzymes that are involved in mitochondrial energy metabolism. (Wikipedia) Cardiolipin biosynthesis occurs mainly in the mitochondria, but there also exists an alternative synthesis route for CDP-diacylglycerol that takes place in the endoplasmic reticulum. This second route may supplement this pathway. All membrane-localized enzymes are coloured dark green in the image. First, dihydroxyacetone phosphate (or glycerone phosphate) from glycolysis is used by the cytosolic enzyme glycerol-3-phosphate dehydrogenase [NAD(+)] to synthesize sn-glycerol 3-phosphate. Second, the mitochondrial outer membrane enzyme glycerol-3-phosphate acyltransferase esterifies an acyl-group to the sn-1 position of sn-glycerol 3-phosphate to form 1-acyl-sn-glycerol 3-phosphate (lysophosphatidic acid or LPA). Third, the enzyme 1-acyl-sn-glycerol-3-phosphate acyltransferase converts LPA into phosphatidic acid (PA or 1,2-diacyl-sn-glycerol 3-phosphate) by esterifying an acyl-group to the sn-2 position of the glycerol backbone. PA is then transferred to the inner mitochondrial membrane to continue cardiolipin synthesis. Fourth, magnesium-dependent phosphatidate cytidylyltransferase catalyzes the conversion of PA into CDP-diacylglycerol. Fifth, CDP-diacylglycerol--glycerol-3-phosphate 3-phosphatidyltransferase synthesizes phosphatidylglycerophosphate (PGP). Sixth, phosphatidylglycerophosphatase and protein-tyrosine phosphatase dephosphorylates PGP to form phosphatidylglycerol (PG). Last, cardiolipin synthase catalyzes the synthesis of cardiolipin by transferring a phosphatidyl group from a second CDP-diacylglycerol to PG. It requires a divalent metal cation cofactor. Newly synthesized cardiolipins undergo remodeling, a process carried out by the enzyme tafazzin. A mutated tafazzin gene disrupts this post-synthetic remodeling and causes Barth syndrome (BTHS), an X-linked human disease (PMID: 16973164). BTHS patients seem to lack acyl specificity and consequently, many potential cardiolipin species can exist (PMID: 16226238).

Proteins:
Phosphatidate cytidylyltransferase 2 (CDS2, O95674); Cardiolipin synthase (CRLS1, Q9UJA2); CDP-diacylglycerol--glycerol-3-phosphate 3-phosphatidyltransferase, mitochondrial (PGS1, Q32NB8); Glycerol-3-phosphate acyltransferase 1, mitochondrial (GPAM, Q9HCL2); Glycerol-3-phosphate dehydrogenase [NAD(+)], cytoplasmic (GPD1, P21695); Phosphatidylglycerophosphatase and protein-tyrosine phosphatase 1 (PTPMT1, Q8WUK0); 1-acyl-sn-glycerol-3-phosphate acyltransferase epsilon (AGPAT5, Q9NUQ2)

Metabolites:
Anteisotridecanoyl-CoA; CDP-DG(a-13:0/i-19:0); CDP-DG(a-13:0/i-24:0); CL(a-13:0/i-24:0/a-13:0/i-19:0); Coenzyme A; Cytidine monophosphate; Cytidine triphosphate; Dihydroxyacetone phosphate; Glycerol 3-phosphate; Hydrogen Ion; Isotetracosanoyl-CoA; LPA(a-13:0/0:0); NAD; NADH; PA(a-13:0/i-24:0); PG(a-13:0/i-24:0); PGP(a-13:0/i-24:0); Phosphate; Pyrophosphate; Water

Reactions and transport:
1. NADH + Dihydroxyacetone phosphate + Hydrogen Ion => NAD + Glycerol 3-phosphate; catalysed by Glycerol-3-phosphate dehydrogenase [NAD(+)], cytoplasmic (GPD1)
2. Anteisotridecanoyl-CoA + Glycerol 3-phosphate => Coenzyme A + LPA(a-13:0/0:0); catalysed by Glycerol-3-phosphate acyltransferase 1, mitochondrial (GPAM)
3. Isotetracosanoyl-CoA + LPA(a-13:0/0:0) => Coenzyme A + PA(a-13:0/i-24:0); catalysed by 1-acyl-sn-glycerol-3-phosphate acyltransferase epsilon (AGPAT5)
4. PA(a-13:0/i-24:0) + Cytidine triphosphate => CDP-DG(a-13:0/i-24:0) + Pyrophosphate; catalysed by Phosphatidate cytidylyltransferase 2 (CDS2); EC 2.7.7.41
5. CDP-DG(a-13:0/i-24:0) + Glycerol 3-phosphate => Cytidine monophosphate + PGP(a-13:0/i-24:0); catalysed by CDP-diacylglycerol--glycerol-3-phosphate 3-phosphatidyltransferase, mitochondrial (PGS1); EC 2.7.8.5
6. Water + PGP(a-13:0/i-24:0) => PG(a-13:0/i-24:0) + Phosphate; catalysed by Phosphatidylglycerophosphatase and protein-tyrosine phosphatase 1 (PTPMT1)
7. CDP-DG(a-13:0/i-19:0) + PG(a-13:0/i-24:0) => Cytidine monophosphate + CL(a-13:0/i-24:0/a-13:0/i-19:0); catalysed by Cardiolipin synthase (CRLS1)

Linked pathways:
Glycolysis via Dihydroxyacetone phosphate

References:
PMID 16678169, PMID 21173190, PMID 22409430, PMID 18238778, PMID 16460752, PMID 24549054, PMID 7772607, PMID 14702039, PMID 17974005